Path2Models BMID000000141274: Carbon fixation in photosynthetic organisms
Organism: Teredinibacter turnerae (strain ATCC 39867 / T7901)
19 reactions and 16 genes.
The model assigns no subsystems; reactions are grouped by the KEGG pathway of their KEGG reaction, so a group may be only a fragment of its pathway. Arrows are two-way because the pipeline did not curate directions.

1. D-fructose-1,6-bisphosphate D-glyceraldehyde-3-phosphate-lyase (glycerone-phosphate-forming), EC 4.1.2.13
   D-fructofuranose 1,6-bisphosphate(4-) ⇌ D-glyceraldehyde 3-phosphate + glycerone phosphate  (intracellular)
   Genes: TERTU_0959
   KEGG R01068, R01070

2. D-glyceraldehyde-3-phosphate:NAD+ oxidoreductase (phosphorylating), EC 1.2.1.12, 1.2.1.13, 1.2.1.59
   H(+) + NADH(2-) + 3-phosphonato-D-glyceroyl phosphate(4-) ⇌ D-glyceraldehyde 3-phosphate + NAD(+) + phosphate  (intracellular)
   Genes: TERTU_2710
   KEGG R01061

3. D-glyceraldehyde-3-phosphate aldose-ketose-isomerase, EC 5.3.1.1
   glycerone phosphate ⇌ D-glyceraldehyde 3-phosphate  (intracellular)
   Genes: TERTU_3261
   KEGG R01015

4. Sedoheptulose-7-phosphate:D-glyceraldehyde-3-phosphate glycolaldehyde transferase, EC 2.2.1.1
   sedoheptulose 7-phosphate(2-) + D-glyceraldehyde 3-phosphate ⇌ D-xylulose 5-phosphate(2-) + D-ribose 5-phosphate  (intracellular)
   Genes: TERTU_3970
   KEGG R01641

5. D-ribose-5-phosphate aldose-ketose-isomerase, EC 5.3.1.20, 5.3.1.6
   D-ribulose 5-phosphate(2-) ⇌ D-ribose 5-phosphate  (intracellular)
   Genes: TERTU_0392
   KEGG R01056

6. D-Ribulose-5-phosphate 3-epimerase, EC 5.1.3.1
   D-xylulose 5-phosphate(2-) ⇌ D-ribulose 5-phosphate(2-)  (intracellular)
   Genes: TERTU_3138
   KEGG R01529

7. D-Fructose 6-phosphate:D-glyceraldehyde-3-phosphate glycolaldehyde transferase, EC 2.2.1.1
   D-xylulose 5-phosphate(2-) + D-erythrose 4-phosphate(2-) ⇌ D-glyceraldehyde 3-phosphate + beta-D-fructofuranose 6-phosphate(2-)  (intracellular)
   Genes: TERTU_3970
   KEGG R01067, R01830

8. D-glyceraldehyde-3-phosphate:NADP+ oxidoreductase (phosphorylating), EC 1.2.1.13, 1.2.1.59
   H(+) + 3-phosphonato-D-glyceroyl phosphate(4-) + NADPH ⇌ NADP(+) + D-glyceraldehyde 3-phosphate + phosphate  (intracellular)
   Genes: TERTU_2710
   KEGG R01063

9. (S)-Malate:NADP+ oxidoreductase(oxaloacetate-decarboxylating), EC 1.1.1.38, 1.1.1.39, 1.1.1.40, 4.1.1.3
   CO(2) + pyruvate + NADPH ⇌ NADP(+) + (S)-malate  (intracellular)
   Genes: TERTU_1358
   KEGG R00216

10. (S)-malate:NAD+ oxidoreductase, EC 1.1.1.299, 1.1.1.37, 1.1.1.38
   H(+) + NADH(2-) + oxaloacetate ⇌ NAD(+) + (S)-malate  (intracellular)
   Genes: TERTU_1732
   KEGG R00342

11. (S)-malate:NAD+ oxidoreductase (decarboxylating), EC 1.1.1.38, 1.1.1.39, 1.1.1.40, 4.1.1.3
   NAD(+) + (S)-malate ⇌ NADH(2-) + CO(2) + pyruvate  (intracellular)
   Genes: TERTU_1358
   KEGG R00214

12. ATP:oxaloacetate carboxy-lyase (transphosphorylating;phosphoenolpyruvate-forming), EC 4.1.1.49
   CO(2) + ADP + phosphoenolpyruvate ⇌ ATP + oxaloacetate  (intracellular)
   Genes: TERTU_1174 or TERTU_0565
   KEGG R00341

13. L-Aspartate:2-oxoglutarate aminotransferase, EC 2.6.1.1
   oxaloacetate + L-glutamate ⇌ 2-oxoglutarate + L-aspartate(1-)  (intracellular)
   Genes: TERTU_2871 or TERTU_1132
   KEGG R00355

14. L-Alanine:2-oxoglutarate aminotransferase, EC 2.6.1.2
   pyruvate + L-glutamate ⇌ 2-oxoglutarate + L-alanine zwitterion  (intracellular)
   Genes: TERTU_1132 or TERTU_1560 or TERTU_2871
   KEGG R00258

15. phosphate:oxaloacetate carboxy-lyase (adding phosphate;phosphoenolpyruvate-forming), EC 4.1.1.31
   H(+) + oxaloacetate + phosphate ⇌ CO(2) + H2O + phosphoenolpyruvate  (intracellular)
   Genes: TERTU_0565 or TERTU_1174
   KEGG R00345

16. (S)-malate:NADP+ oxidoreductase, EC 1.1.1.299, 1.1.1.82
   H(+) + oxaloacetate + NADPH ⇌ NADP(+) + (S)-malate  (intracellular)
   Genes: TERTU_1732
   KEGG R00343

17. D-Fructose-1,6-bisphosphate 1-phosphohydrolase, EC 3.1.3.11
   H2O + D-fructofuranose 1,6-bisphosphate(4-) ⇌ beta-D-fructofuranose 6-phosphate(2-) + phosphate  (intracellular)
   Genes: TERTU_2731 or TERTU_0635
   KEGG R00762, R04780

18. Sedoheptulose 1,7-bisphosphate D-glyceraldehyde-3-phosphate-lyase, EC 4.1.2.-, 4.1.2.13
   D-erythrose 4-phosphate(2-) + glycerone phosphate ⇌ sedoheptulose 1,7-bisphosphate(4-)  (intracellular)
   Genes: TERTU_0959
   KEGG R01829

19. ATP:3-phospho-D-glycerate 1-phosphotransferase, EC 2.7.2.3
   3-phosphonato-D-glyceroyl phosphate(4-) + ADP ⇌ 3-phospho-D-glycerate + ATP  (intracellular)
   Genes: TERTU_3969
   KEGG R01512